Organism: Bacteroides nordii CL02T12C05
Category: Metabolite Pathway / Metabolic
Propagated by homology from SMP0290490

Description:
The benzoate degradation pathway involves the conversion of benzoate into intermediates that can enter central metabolic pathways such as the TCA cycle. This process is mediated by the catBCIJFD operon, which encodes enzymes responsible for the ortho-cleavage pathway of catechol, a key intermediate in benzoate catabolism. The catBCIJFD operon is made up of 6 genes (catB, catC, catI, catJ, catF and catD). It is regulated by two genes outside of the operon - CatM and an adjacent gene, benM, which encode LysR-type transcriptional regulators that can act both as activators and repressors of the catBCIJFD operon. cis,cis-muconate (CCM), produced from catechol ring cleavage, interacts with the LysR-type transcriptional regulator, to activate expression catBCIJFD operon. catB encodes Muconate cycloisomerase 1, an enzyme that converts cis,cis-muconate (a product of catechol cleavage) into muconolactone, catC encodes Muconolactone Delta-isomerase, which converts muconolactone into beta-ketoadipate enol-lactone, catD encodes β-ketoadipate enol-lactone hydrolase II also referred to as 3-oxoadipate enol-lactonase 2, which catalyzes the formation of beta-ketoadipate from beta-ketoadipate enol-lactone, catI and catJ encode 3-oxoadipate CoA-transferase subunit A and 3-oxoadipate CoA-transferase subunit B, which catalyze conversion of beta-ketoadipate to beta-ketoadipyl-CoA and lastly, catF encodes Beta-ketoadipyl-CoA thiolase, which converts beta-ketoadipyl-CoA into Succinyl-CoA and Acetyl-CoA which can then enter the TCA cycle.

Pathway: Benzoate degradation (catBCIJFD Operon activation) (SMP0536036)